Organism: Homo sapiens
Category: Metabolic

## Summary
A triglyceride (TG, triacylglycerol, TAG, or triacylglyceride) is an ester derived from glycerol and three fatty acids. Triglycerides are the main constituents of body fat in humans and other animals, as well as vegetable fat. They are also present in the blood to enable the bidirectional transference of adipose fat and blood glucose from the liver, and are a major component of human skin oils. (Wikipedia) De novo biosynthesis of triglycerides is also known as the phosphatidic acid pathway, and it is mainly associated with the liver and adipose tissue. All membrane-localized enzymes are coloured dark green in the image. First, dihydroxyacetone phosphate (or glycerone phosphate) from glycolysis is used by the cytosolic enzyme glycerol-3-phosphate dehydrogenase [NAD(+)] to synthesize sn-glycerol 3-phosphate. Second, the mitochondrial outer membrane enzyme glycerol-3-phosphate acyltransferase esterifies an acyl-group to the sn-1 position of sn-glycerol 3-phosphate to form 1-acyl-sn-glycerol 3-phosphate (lysophosphatidic acid or LPA). The next three steps are localized to the endoplasmic reticulum membrane. The enzyme 1-acyl-sn-glycerol-3-phosphate acyltransferase converts LPA into phosphatidic acid (1,2-diacyl-sn-glycerol 3-phosphate) by esterifying an acyl-group to the sn-2 position of the glycerol backbone. Next, magnesium-dependent phosphatidate phosphatase catalyzes the conversion of phosphatidic acid into diacylglycerol. Last, the enzyme diacylglycerol O-acyltransferase synthesizes triacylglycerol from diacylglycerol and a fatty acyl-CoA.

## Reactions
1. NADH + Dihydroxyacetone phosphate + Hydrogen Ion => NAD + Glycerol 3-phosphate; enzyme: Glycerol-3-phosphate dehydrogenase [NAD(+)], cytoplasmic (GPD1)
2. Isodocosanoyl-CoA + Glycerol 3-phosphate => Coenzyme A + LPA(i-22:0/0:0); enzyme: Glycerol-3-phosphate acyltransferase 1, mitochondrial (GPAM)
3. LPA(i-22:0/0:0) + Lauroyl-CoA => Coenzyme A + PA(i-22:0/12:0); enzyme: 1-acyl-sn-glycerol-3-phosphate acyltransferase alpha (AGPAT1)
4. Water + PA(i-22:0/12:0) => DG(i-22:0/12:0/0:0) + Phosphate; enzyme: Phosphatidate phosphatase LPIN1 (LPIN1)
5. Isoheptadecanoyl-CoA + DG(i-22:0/12:0/0:0) => Coenzyme A + TG(i-22:0/12:0/i-17:0); enzyme: Diacylglycerol O-acyltransferase 1 (DGAT1)

## Linked pathways
Glycolysis via Dihydroxyacetone phosphate

## Proteins
Glycerol-3-phosphate acyltransferase 1, mitochondrial (GPAM, Q9HCL2); Glycerol-3-phosphate dehydrogenase [NAD(+)], cytoplasmic (GPD1, P21695); 1-acyl-sn-glycerol-3-phosphate acyltransferase alpha (AGPAT1, Q99943); Diacylglycerol O-acyltransferase 1 (DGAT1, O75907); Phosphatidate phosphatase LPIN1 (LPIN1, Q14693)

## Metabolites
Coenzyme A; DG(i-22:0/12:0/0:0); Dihydroxyacetone phosphate; Glycerol 3-phosphate; Hydrogen Ion; Isodocosanoyl-CoA; Isoheptadecanoyl-CoA; LPA(i-22:0/0:0); Lauroyl-CoA; NAD; NADH; PA(i-22:0/12:0); Phosphate; TG(i-22:0/12:0/i-17:0); Water

## References
PMID 18238778, PMID 21873652, PMID 16214399, PMID 8944226, PMID 24549054, PMID 7772607, PMID 14702039, PMID 17974005

Pathway: De Novo Triacylglycerol Biosynthesis TG(i-22:0/12:0/i-17:0) (SMP0041631, PW042535)